formaldehyde oxidation VII (THF pathway) in an organism or community that the file does not name
Subsystem of bin_024 (David-Lee86/min-com-choc), a genome-scale metabolic model of an organism or community that the file does not name. It holds 4 reactions and 5 genes.

1. formaldehyde thf binding (RXN-2881)
   formaldehyde + a tetrahydrofolate → a 5,10-methylenetetrahydrofolate + H2O  (cytosol)

2. 5,10-methylenetetrahydrofolate:NADP+ oxidoreductase (METHYLENETHFDEHYDROG-NADP-RXN)
   a 5,10-methylenetetrahydrofolate + NADP+ ⇌ a 5,10-methenyltetrahydrofolate + NADPH  (cytosol)
   Genes: (bin_024_contig65_162740_163234_-) or (bin_024_contig65_165152_166006_+) or (bin_024_contig91_15077_15868_-)

3. 5,10-Methenyltetrahydrofolate 5-hydrolase(decyclizing) (METHENYLTHFCYCLOHYDRO-RXN)
   a 5,10-methenyltetrahydrofolate + H2O ⇌ an N10-formyltetrahydrofolate + H+  (cytosol)
   Genes: (bin_024_contig65_162740_163234_-) or (bin_024_contig65_165152_166006_+) or (bin_024_contig91_15077_15868_-)

4. 10-Formyltetrahydrofolate amidohydrolase (FORMYLTHFDEFORMYL-RXN)
   an N10-formyltetrahydrofolate + H2O → a tetrahydrofolate + formate + H+  (cytosol)
   Genes: (bin_024_contig65_188818_189450_-) or (bin_024_contig65_189461_189697_-)